Nucleotide salvage pathway in Staphylococcus aureus subsp aureus DSM 20231
Subsystem of AGORA2 Staphylococcus aureus subsp aureus DSM 20231, a genome-scale metabolic model of Staphylococcus aureus subsp aureus DSM 20231, version 2.01. It holds 4 reactions and 4 genes.

1. Adenine Phosphoribosyltransferase, EC 2.4.2.7, 2.4.2.8
   Adenine + 5-Phospho-alpha-D-ribose 1-diphosphate -> AMP + Diphosphate  (cytosol)
   Genes: AA076_RS08305
   Rhea 16612; KEGG R00190; MetaNetX MNXR95482

2. Guanine Phosphoribosyltransferase, EC 2.4.2.22, 2.4.2.7, 2.4.2.8
   Guanine + 5-Phospho-alpha-D-ribose 1-diphosphate -> GMP + Diphosphate  (cytosol)
   Genes: AA076_RS02355
   Rhea 25427; KEGG R01229; MetaNetX MNXR100409

3. Hypoxanthine Phosphoribosyltransferase (Hypoxanthine), EC 2.4.2.8
   Hypoxanthine + 5-Phospho-alpha-D-ribose 1-diphosphate -> IMP + Diphosphate  (cytosol)
   Genes: AA076_RS02355
   Rhea 17976; KEGG R01132; MetaNetX MNXR100752

4. uracil phosphoribosyltransferase, EC 2.4.2.9
   5-Phospho-alpha-D-ribose 1-diphosphate + uracil -> Diphosphate + UMP  (cytosol)
   Genes: AA076_RS05960 and (AA076_RS10690 or AA076_RS05960)
   KEGG R00966; MetaNetX MNXR105142